One subsystem of EMBL GEMs Lactobacillus iners DSM 13335, a genome-scale metabolic model of Lactobacillus iners DSM 13335: 44 reactions and 13 genes.
The model file names no subsystems; reactions are grouped by the subsystem or pathway that their identifiers have in BiGG, VMH, KEGG or MetaCyc, so a group may be only a fragment of its pathway.

1. 2-Acyl-sn-glycero-3-phosphatidate (n-C12:0) transporter via facilitated diffusion (periplasm)
   2-dodecanoyl-sn-glycerol 3-phosphate [periplasm] => 2-dodecanoyl-sn-glycerol 3-phosphate [cytosol]

2. 2-Acyl-sn-glycero-3-phosphatidate (n-C14:0) transporter via facilitated diffusion (periplasm)
   2-tetradecanoyl-sn-glycerol 3-phosphate [periplasm] => 2-tetradecanoyl-sn-glycerol 3-phosphate [cytosol]

3. 2-Acyl-sn-glycero-3-phosphatidate (n-C16:0) transporter via facilitated diffusion (periplasm)
   2-hexadecanoyl-sn-glycerol 3-phosphate [periplasm] => 2-hexadecanoyl-sn-glycerol 3-phosphate [cytosol]

4. 2-Acyl-sn-glycero-3-phosphatidate (n-C18:0) transporter via facilitated diffusion (periplasm)
   2-octadecanoyl-sn-glycerol 3-phosphate [periplasm] => 2-octadecanoyl-sn-glycerol 3-phosphate [cytosol]

5. 2-Acyl-sn-glycero-3-phosphatidate (n-C18:1) transporter via facilitated diffusion (periplasm)
   2-octadec-11-enoyl-sn-glycerol 3-phosphate [periplasm] => 2-octadec-11-enoyl-sn-glycerol 3-phosphate [cytosol]

6. 2-Acyl-sn-glycero-3-phosphoethanolamine (n-C12:0) transporter via facilitated diffusion (periplasm)
   2-Acyl-sn-glycero-3-phosphoethanolamine (n-C12:0) [periplasm] => 2-Acyl-sn-glycero-3-phosphoethanolamine (n-C12:0) [cytosol]

7. 2-Acyl-sn-glycero-3-phosphoethanolamine (n-C14:1) transporter via facilitated diffusion (periplasm)
   2-Acyl-sn-glycero-3-phosphoethanolamine (n-C14:1) [periplasm] => 2-Acyl-sn-glycero-3-phosphoethanolamine (n-C14:1) [cytosol]

8. 2-Acyl-sn-glycero-3-phosphoethanolamine (n-C16:1) transporter via facilitated diffusion (periplasm)
   2-Acyl-sn-glycero-3-phosphoethanolamine (n-C16:1) [periplasm] => 2-Acyl-sn-glycero-3-phosphoethanolamine (n-C16:1) [cytosol]

9. 2-Acyl-sn-glycero-3-phosphoglycerol (n-C18:0) transporter via facilitated diffusion (periplasm)
   2-Acyl-sn-glycero-3-phosphoglycerol (n-C18:0) [periplasm] => 2-Acyl-sn-glycero-3-phosphoglycerol (n-C18:0) [cytosol]

10. 3OXOADPt LPAREN pp RPAREN
   H+ [periplasm] + 3-Oxoadipate [periplasm] <=> H+ [cytosol] + 3-Oxoadipate [cytosol]

11. O-Acetyl-L-serine export via facilitated transport
   O-Acetyl-L-serine [cytosol] => O-Acetyl-L-serine [periplasm]

12. Aminoimidazole riboside facilitated transport periplasm
   Aminoimidazole-riboside [periplasm] <=> Aminoimidazole-riboside [cytosol]

13. L-alanine transport in via proton symport (periplasm)
   L-Alanine [periplasm] + H+ [periplasm] => L-Alanine [cytosol] + H+ [cytosol]
   Genes: WP_006729005.1 or WP_006729711.1

14. L-arabinose transport via ABC system (periplasm), EC 3.6.3.17
   ATP [cytosol] + H2O [cytosol] + L-Arabinose [periplasm] => ADP [cytosol] + L-Arabinose [cytosol] + H+ [cytosol] + Phosphate [cytosol]

15. L-arabinose transport via proton symport (periplasm)
   L-Arabinose [periplasm] + H+ [periplasm] <=> L-Arabinose [cytosol] + H+ [cytosol]
   Genes: WP_006729263.1

16. Beta-alanine transport in via proton symport (periplasm)
   Beta-Alanine [periplasm] + H+ [periplasm] => Beta-Alanine [cytosol] + H+ [cytosol]
   Genes: WP_006729005.1 or WP_006729711.1

17. Cytosine transport in via proton symport (periplasm)
   Cytosine [periplasm] + H+ [periplasm] => Cytosine [cytosol] + H+ [cytosol]
   Genes: WP_006729036.1

18. D-alanine transport in via proton symport (periplasm)
   D-Alanine [periplasm] + H+ [periplasm] => D-Alanine [cytosol] + H+ [cytosol]
   Genes: WP_006729005.1 or WP_006729711.1

19. D-serine transport in via proton symport (periplasm)
   H+ [periplasm] + D-Serine [periplasm] => H+ [cytosol] + D-Serine [cytosol]
   Genes: WP_006729005.1 or WP_006729711.1

20. Enterochelin transport2 via ABC system periplasm
   ATP [cytosol] + Enterochelin [cytosol] + H2O [cytosol] => ADP [cytosol] + H+ [cytosol] + Phosphate [cytosol] + Enterochelin [periplasm]
   Genes: WP_006729762.1

21. D-glucose transport in via proton symport (periplasm)
   D-Glucose [periplasm] + H+ [periplasm] => D-Glucose [cytosol] + H+ [cytosol]
   Genes: WP_006729263.1

22. 4-aminobutyrate/glutamate antiport (periplasm)
   4-Aminobutanoate [cytosol] + L-Glutamate [periplasm] <=> L-Glutamate [cytosol] + 4-Aminobutanoate [periplasm]
   Genes: WP_006729307.1

23. Glycine transport in via proton symport (periplasm)
   Glycine [periplasm] + H+ [periplasm] => Glycine [cytosol] + H+ [cytosol]
   Genes: WP_006729005.1 or WP_006729711.1

24. Glutathione export via ABC system (cytoplasm to periplasm)
   ATP [cytosol] + Reduced glutathione [cytosol] + H2O [cytosol] => ADP [cytosol] + H+ [cytosol] + Phosphate [cytosol] + Reduced glutathione [periplasm]
   Genes: WP_006730900.1

25. H2O transport via diffusion (periplasm)
   H2O [periplasm] <=> H2O [cytosol]
   Genes: none (spontaneous)

26. ICITt kt
   H+ [periplasm] + Isocitrate [periplasm] <=> H+ [cytosol] + Isocitrate [cytosol]

27. L-methionine transport via ABC system (periplasm)
   ATP [cytosol] + H2O [cytosol] + L-Methionine [periplasm] => ADP [cytosol] + H+ [cytosol] + L-Methionine [cytosol] + Phosphate [cytosol]
   Genes: WP_006729895.1 and G6Z82_RS03580 [WP_006729896_1]

28. Phosphatidate transport via ABC system (n-C12:0, periplasm)
   ATP [cytosol] + H2O [cytosol] + 1,2-didodecanoyl-sn-glycerol 3-phosphate [cytosol] => ADP [cytosol] + H+ [cytosol] + Phosphate [cytosol] + 1,2-didodecanoyl-sn-glycerol 3-phosphate [periplasm]
   Genes: WP_006729125.1 or WP_006729332.1

29. Phosphatidate transport via ABC system (n-C14:0, periplasm)
   ATP [cytosol] + H2O [cytosol] + 1,2-ditetradecanoyl-sn-glycerol 3-phosphate [cytosol] => ADP [cytosol] + H+ [cytosol] + Phosphate [cytosol] + 1,2-ditetradecanoyl-sn-glycerol 3-phosphate [periplasm]
   Genes: WP_006729125.1 or WP_006729332.1

30. Phosphatidate transport via ABC system (n-C16:0, periplasm)
   ATP [cytosol] + H2O [cytosol] + 1,2-dihexadecanoyl-sn-glycerol 3-phosphate [cytosol] => ADP [cytosol] + H+ [cytosol] + Phosphate [cytosol] + 1,2-dihexadecanoyl-sn-glycerol 3-phosphate [periplasm]
   Genes: WP_006729125.1 or WP_006729332.1

31. Phosphatidate transport via ABC system (n-C18:0, periplasm)
   ATP [cytosol] + H2O [cytosol] + 1,2-dioctadecanoyl-sn-glycerol 3-phosphate [cytosol] => ADP [cytosol] + H+ [cytosol] + Phosphate [cytosol] + 1,2-dioctadecanoyl-sn-glycerol 3-phosphate [periplasm]
   Genes: WP_006729125.1 or WP_006729332.1

32. Phosphatidate transport via ABC system (n-C18:1, periplasm)
   ATP [cytosol] + H2O [cytosol] + 1,2-dioctadec-11-enoyl-sn-glycerol 3-phosphate [cytosol] => ADP [cytosol] + H+ [cytosol] + Phosphate [cytosol] + 1,2-dioctadec-11-enoyl-sn-glycerol 3-phosphate [periplasm]
   Genes: WP_006729125.1 or WP_006729332.1

33. Phosphatidylethanolamine transport via ABC system (n-C12:0, periplasm)
   ATP [cytosol] + H2O [cytosol] + Phosphatidylethanolamine (didodecanoyl, n-C12:0) [cytosol] => ADP [cytosol] + H+ [cytosol] + Phosphate [cytosol] + Phosphatidylethanolamine (didodecanoyl, n-C12:0) [periplasm]
   Genes: WP_006729125.1 or WP_006729332.1

34. Phosphatidylethanolamine transport via ABC system (n-C14:0, periplasm)
   ATP [cytosol] + H2O [cytosol] + Phosphatidylethanolamine (ditetradecanoyl, n-C14:0) [cytosol] => ADP [cytosol] + H+ [cytosol] + Phosphate [cytosol] + Phosphatidylethanolamine (ditetradecanoyl, n-C14:0) [periplasm]
   Genes: WP_006729125.1 or WP_006729332.1

35. Phosphatidylethanolamine transport via ABC system (n-C14:1, periplasm)
   ATP [cytosol] + H2O [cytosol] + Phosphatidylethanolamine (ditetradec-7-enoyl, n-C14:1) [cytosol] => ADP [cytosol] + H+ [cytosol] + Phosphate [cytosol] + Phosphatidylethanolamine (ditetradec-7-enoyl, n-C14:1) [periplasm]
   Genes: WP_006729125.1 or WP_006729332.1

36. Phosphatidylethanolamine transport via ABC system (n-C16:0, periplasm)
   ATP [cytosol] + H2O [cytosol] + Phosphatidylethanolamine (dihexadecanoyl, n-C16:0) [cytosol] => ADP [cytosol] + H+ [cytosol] + Phosphate [cytosol] + Phosphatidylethanolamine (dihexadecanoyl, n-C16:0) [periplasm]
   Genes: WP_006729125.1 or WP_006729332.1

37. Phosphatidylethanolamine transport via ABC system (n-C16:1, periplasm)
   ATP [cytosol] + H2O [cytosol] + Phosphatidylethanolamine (dihexadec-9enoyl, n-C16:1) [cytosol] => ADP [cytosol] + H+ [cytosol] + Phosphate [cytosol] + Phosphatidylethanolamine (dihexadec-9enoyl, n-C16:1) [periplasm]
   Genes: WP_006729125.1 or WP_006729332.1

38. Phosphatidylethanolamine transport via ABC system (n-C18:1, periplasm)
   ATP [cytosol] + H2O [cytosol] + Phosphatidylethanolamine (dioctadec-11-enoyl, n-C18:1) [cytosol] => ADP [cytosol] + H+ [cytosol] + Phosphate [cytosol] + Phosphatidylethanolamine (dioctadec-11-enoyl, n-C18:1) [periplasm]
   Genes: WP_006729125.1 or WP_006729332.1

39. Phosphatidylglycerophosphate transport via ABC system (n-C18:0, periplasm)
   ATP [cytosol] + H2O [cytosol] + Phosphatidylglycerophosphate (dioctadecanoyl, n-C18:0) [cytosol] => ADP [cytosol] + H+ [cytosol] + Phosphate [cytosol] + Phosphatidylglycerophosphate (dioctadecanoyl, n-C18:0) [periplasm]
   Genes: WP_006729125.1 or WP_006729332.1

40. Salmochelin S4 transport via ABC system periplasm
   ATP [cytosol] + H2O [cytosol] + Salmochelin-S4 [cytosol] => ADP [cytosol] + H+ [cytosol] + Phosphate [cytosol] + Salmochelin-S4 [periplasm]
   Genes: WP_006729762.1

41. Arsenate reversible transport via symport (periplasm)
   H+ [periplasm] + Arsenate [periplasm] <=> Arsenate [cytosol] + H+ [cytosol]
   Genes: WP_006729164.1

42. Arsenate transporter via sodium antiport (periplasm)
   Arsenate [cytosol] + Sodium [periplasm] => Sodium [cytosol] + Arsenate [periplasm]

43. D-arabinose transport via proton symport (periplasm)
   H+ [periplasm] + D Arabinose [periplasm] => H+ [cytosol] + D Arabinose [cytosol]
   Genes: WP_006729263.1

44. D-arabinose transport via proton antiport (periplasm)
   H+ [periplasm] + D Arabinose [cytosol] => H+ [cytosol] + D Arabinose [periplasm]
   Genes: WP_009310580.1

Subsystem: Transport, Inner Membrane